1408452.3 (emmamglass/ProbioticsAndWomensHealth): Fatty acid biosynthesis
Organism: Mycobacterium genavense ATCC 51234
43 reactions and 120 genes.
The model file names no subsystems; reactions are grouped by the subsystem or pathway that their identifiers have in BiGG, VMH, KEGG or MetaCyc, so a group may be only a fragment of its pathway.
Gene identifiers with a prefix, such as caba:SBC2_30110, appear to be sequence matches in KEGG and can belong to other species.

1. C-acyltransferase(decarboxylating, oxoacyl- and enoyl-reducing), EC 1.3.1.9, 2.3.1.86
   Myristoyl-ACP + NAD <-> (2E)-Tetradecenoyl-[acp] + NADH + 2 H+  (cytosol)
   Genes: caba:SBC2_30110 or mfj:MFLOJ_51490

2. C-acyltransferase(decarboxylating, oxoacyl- and enoyl-reducing and, EC 1.3.1.10, 2.3.1.85
   NADP + Myristoyl-ACP <-> NADPH + 2 H+ + (2E)-Tetradecenoyl-[acp]  (cytosol)
   Genes: caba:SBC2_30110 or lkm:EFP84_19320

3. Fatty-Acid Synthase, EC 2.3.1.85, 2.3.1.86, 4.2.1.59
   HMA <-> H2O + (2E)-Tetradecenoyl-[acp]  (cytosol)
   Genes: lkm:EFP84_19320 or mfj:MFLOJ_51490

4. (3R)-3-Hydroxypalmitoyl-[acyl-carrier-protein]:NADP+ oxidoreductase, EC 1.1.1.100, 2.3.1.85, 2.3.1.86
   R-3-hydroxypalmitoyl-acyl-carrierprotein- + NADP + 2 H+ <-> 3-oxohexadecanoyl-acp + NADPH  (cytosol)
   Genes: mfj:MFLOJ_40800 or mpa:MAP_1707 or mlp:MLM_0464 or tpx:Turpa_2779 or stre:GZL_p00222 or amd:AMED_4941 or mia:OCU_16540 or apre:CNX65_20595 or cthm:CFE_0983 or lcv:FBA2_05595 or mfj:MFLOJ_21460 or mfj:MFLOJ_51490 or mxe:MYXE_06930 or fal:FRAAL3362 or mfj:MFLOJ_30620 or myo:OEM_06150 or bja:bll1230 or mpa:MAP_0603 or sacg:FDZ84_06455 or ndk:I601_0570 or mfj:MFLOJ_23730 or dwd:DSCW_59070 or cna:AB433_04785 or halb:EKH57_14615 or mauu:NCTC10437_04370 or salu:DC74_2502 or psee:FRP1_00050 or cub:BJK06_15000 or toy:FO059_17570 or rrz:CS378_14535 or labp:FJ695_01330 or mfj:MFLOJ_07270 or dwd:DSCW_59060 or mno:Mnod_3437 or mfj:MFLOJ_49820 or clz:BIU88_11800 or marm:YQ22_16860 or sma:SAVERM_7259 or amn:RAM_07280 or mfj:MFLOJ_50740 or mste:MSTE_01962 or rer:RER_51740 or brw:GOP56_10450

5. 3-oxoacyl-[acyl-carrier-protein] synthase, EC 2.3.1.179, 2.3.1.180, 2.3.1.41
   Myristoyl-ACP + Malonyl-acyl-carrierprotein- <-> CO2 + 3-oxohexadecanoyl-acp + ACP  (cytosol)
   Genes: mtj:J112_20430 or mfj:MFLOJ_51490 or mdu:MDUV_13170 or msm:MSMEG_1204

6. FabD, EC 2.3.1.39, 2.3.1.85, 2.3.1.86
   Malonyl-CoA + ACP + H+ <-> Malonyl-acyl-carrierprotein- + CoA  (cytosol)
   Genes: lkm:EFP84_19320 or mfj:MFLOJ_51490 or mfj:MFLOJ_00480 or mfj:MFLOJ_26140

7. 3-oxo-hexanoyl-[acyl-carrier protein] synthase, EC 2.3.1.179, 2.3.1.180, 2.3.1.41
   Butyryl-ACP + Malonyl-acyl-carrierprotein- <-> CO2 + 3-Oxohexanoyl-[acp] + ACP  (cytosol)
   Genes: mtj:J112_20430 or mfj:MFLOJ_51490 or mdu:MDUV_13170 or msm:MSMEG_1204

8. 3-Hydroxyhexanoyl-[Acyl-Carrier Protein] Reductase, EC 1.1.1.100, 2.3.1.85, 2.3.1.86
   D-3-Hydroxyhexanoyl-[acp] + NADP <-> 3-Oxohexanoyl-[acp] + NADPH  (cytosol)
   Genes: mfj:MFLOJ_40800 or mpa:MAP_1707 or mlp:MLM_0464 or tpx:Turpa_2779 or stre:GZL_p00222 or amd:AMED_4941 or mia:OCU_16540 or apre:CNX65_20595 or cthm:CFE_0983 or lcv:FBA2_05595 or mfj:MFLOJ_21460 or mfj:MFLOJ_51490 or mxe:MYXE_06930 or fal:FRAAL3362 or mfj:MFLOJ_30620 or myo:OEM_06150 or bja:bll1230 or mpa:MAP_0603 or sacg:FDZ84_06455 or ndk:I601_0570 or mfj:MFLOJ_23730 or dwd:DSCW_59070 or cna:AB433_04785 or halb:EKH57_14615 or mauu:NCTC10437_04370 or salu:DC74_2502 or psee:FRP1_00050 or cub:BJK06_15000 or toy:FO059_17570 or rrz:CS378_14535 or labp:FJ695_01330 or mfj:MFLOJ_07270 or dwd:DSCW_59060 or mno:Mnod_3437 or mfj:MFLOJ_49820 or clz:BIU88_11800 or marm:YQ22_16860 or sma:SAVERM_7259 or amn:RAM_07280 or mfj:MFLOJ_50740 or mste:MSTE_01962 or rer:RER_51740 or brw:GOP56_10450

9. 3-oxoacyl-[acyl-carrier-protein] synthase III, beta-ketoacyl-ACP synthase III / 3-ketoacyl-acyl carrier protein synthase III (KAS III), EC 2.3.1.179, 2.3.1.180, 2.3.1.38
   Acetyl-CoA + ACP <-> Acetyl-ACP + CoA  (cytosol)
   Genes: lkm:EFP84_19320 or mfj:MFLOJ_51490

10. Acetoacetyl-[Acyl-Carrier Protein] Synthase, EC 2.3.1.179, 2.3.1.180, 2.3.1.41
   Malonyl-acyl-carrierprotein- + Acetyl-ACP <-> CO2 + Acetoacetyl-ACP + ACP  (cytosol)
   Genes: mtj:J112_20430 or mfj:MFLOJ_51490 or mdu:MDUV_13170 or msm:MSMEG_1204

11. (3R)-3-Hydroxybutanoyl-[acyl-carrier protein]:NADP+ oxidoreductase, EC 1.1.1.100, 2.3.1.85, 2.3.1.86
   (R)-3-Hydroxybutanoyl-[acyl-carrier protein] + NADP <-> Acetoacetyl-ACP + NADPH  (cytosol)
   Genes: mfj:MFLOJ_40800 or mpa:MAP_1707 or mlp:MLM_0464 or tpx:Turpa_2779 or stre:GZL_p00222 or amd:AMED_4941 or mia:OCU_16540 or apre:CNX65_20595 or cthm:CFE_0983 or lcv:FBA2_05595 or mfj:MFLOJ_21460 or mfj:MFLOJ_51490 or mxe:MYXE_06930 or fal:FRAAL3362 or mfj:MFLOJ_30620 or myo:OEM_06150 or bja:bll1230 or mpa:MAP_0603 or sacg:FDZ84_06455 or ndk:I601_0570 or mfj:MFLOJ_23730 or dwd:DSCW_59070 or cna:AB433_04785 or halb:EKH57_14615 or mauu:NCTC10437_04370 or salu:DC74_2502 or psee:FRP1_00050 or cub:BJK06_15000 or toy:FO059_17570 or rrz:CS378_14535 or labp:FJ695_01330 or mfj:MFLOJ_07270 or dwd:DSCW_59060 or mno:Mnod_3437 or mfj:MFLOJ_49820 or clz:BIU88_11800 or marm:YQ22_16860 or sma:SAVERM_7259 or amn:RAM_07280 or mfj:MFLOJ_50740 or mste:MSTE_01962 or rer:RER_51740 or brw:GOP56_10450

12. 3-oxo-decanoyl-[acyl-carrier protein] synthase, EC 2.3.1.179, 2.3.1.180, 2.3.1.41
   Octanoyl-ACP + Malonyl-acyl-carrierprotein- <-> CO2 + 3-oxodecanoyl-acp + ACP  (cytosol)
   Genes: mtj:J112_20430 or mfj:MFLOJ_51490 or mdu:MDUV_13170 or msm:MSMEG_1204

13. (3R)-3-Hydroxydecanoyl-[acyl-carrier-protein]:NADP+ oxidoreductase, EC 1.1.1.100, 2.3.1.85, 2.3.1.86
   (R)-3-Hydroxydecanoyl-[acyl-carrier protein] + NADP <-> 3-oxodecanoyl-acp + NADPH + H+  (cytosol)
   Genes: mfj:MFLOJ_40800 or mpa:MAP_1707 or mlp:MLM_0464 or tpx:Turpa_2779 or stre:GZL_p00222 or amd:AMED_4941 or mia:OCU_16540 or apre:CNX65_20595 or cthm:CFE_0983 or lcv:FBA2_05595 or mfj:MFLOJ_21460 or mfj:MFLOJ_51490 or mxe:MYXE_06930 or fal:FRAAL3362 or mfj:MFLOJ_30620 or myo:OEM_06150 or bja:bll1230 or mpa:MAP_0603 or sacg:FDZ84_06455 or ndk:I601_0570 or mfj:MFLOJ_23730 or dwd:DSCW_59070 or cna:AB433_04785 or halb:EKH57_14615 or mauu:NCTC10437_04370 or salu:DC74_2502 or psee:FRP1_00050 or cub:BJK06_15000 or toy:FO059_17570 or rrz:CS378_14535 or labp:FJ695_01330 or mfj:MFLOJ_07270 or dwd:DSCW_59060 or mno:Mnod_3437 or mfj:MFLOJ_49820 or clz:BIU88_11800 or marm:YQ22_16860 or sma:SAVERM_7259 or amn:RAM_07280 or mfj:MFLOJ_50740 or mste:MSTE_01962 or rer:RER_51740 or brw:GOP56_10450

14. Beta-Ketoacyl-Acp Synthetase, EC 2.3.1.179, 2.3.1.180, 2.3.1.41
   Dodecanoyl-ACP + Malonyl-acyl-carrierprotein- <-> CO2 + 3-oxotetradecanoyl-acp + ACP  (cytosol)
   Genes: mtj:J112_20430 or mfj:MFLOJ_51490 or mdu:MDUV_13170 or msm:MSMEG_1204

15. 3-Oxo-Meristoyl-[Acyl-Carrier Protein] Reductase, EC 1.1.1.100, 2.3.1.85, 2.3.1.86
   HMA + NADP <-> 3-oxotetradecanoyl-acp + NADPH  (cytosol)
   Genes: mfj:MFLOJ_40800 or mpa:MAP_1707 or mlp:MLM_0464 or tpx:Turpa_2779 or stre:GZL_p00222 or amd:AMED_4941 or mia:OCU_16540 or apre:CNX65_20595 or cthm:CFE_0983 or lcv:FBA2_05595 or mfj:MFLOJ_21460 or mfj:MFLOJ_51490 or mxe:MYXE_06930 or fal:FRAAL3362 or mfj:MFLOJ_30620 or myo:OEM_06150 or bja:bll1230 or mpa:MAP_0603 or sacg:FDZ84_06455 or ndk:I601_0570 or mfj:MFLOJ_23730 or dwd:DSCW_59070 or cna:AB433_04785 or halb:EKH57_14615 or mauu:NCTC10437_04370 or salu:DC74_2502 or psee:FRP1_00050 or cub:BJK06_15000 or toy:FO059_17570 or rrz:CS378_14535 or labp:FJ695_01330 or mfj:MFLOJ_07270 or dwd:DSCW_59060 or mno:Mnod_3437 or mfj:MFLOJ_49820 or clz:BIU88_11800 or marm:YQ22_16860 or sma:SAVERM_7259 or amn:RAM_07280 or mfj:MFLOJ_50740 or mste:MSTE_01962 or rer:RER_51740 or brw:GOP56_10450

16. 3-oxo-octanoyl-[acyl-carrier protein] synthase, EC 2.3.1.179, 2.3.1.180, 2.3.1.41
   H+ + Hexanoyl-ACP + Malonyl-acyl-carrierprotein- <-> CO2 + 3-oxooctanoyl-acp + ACP  (cytosol)
   Genes: mtj:J112_20430 or mfj:MFLOJ_51490 or mdu:MDUV_13170 or msm:MSMEG_1204

17. (3R)-3-Hydroxyoctanoyl-[acyl-carrier-protein]:NADP+ oxidoreductase, EC 1.1.1.100, 2.3.1.85, 2.3.1.86
   (R)-3-Hydroxyoctanoyl-[acyl-carrier protein] + NADP <-> 3-oxooctanoyl-acp + NADPH + H+  (cytosol)
   Genes: mfj:MFLOJ_40800 or mpa:MAP_1707 or mlp:MLM_0464 or tpx:Turpa_2779 or stre:GZL_p00222 or amd:AMED_4941 or mia:OCU_16540 or apre:CNX65_20595 or cthm:CFE_0983 or lcv:FBA2_05595 or mfj:MFLOJ_21460 or mfj:MFLOJ_51490 or mxe:MYXE_06930 or fal:FRAAL3362 or mfj:MFLOJ_30620 or myo:OEM_06150 or bja:bll1230 or mpa:MAP_0603 or sacg:FDZ84_06455 or ndk:I601_0570 or mfj:MFLOJ_23730 or dwd:DSCW_59070 or cna:AB433_04785 or halb:EKH57_14615 or mauu:NCTC10437_04370 or salu:DC74_2502 or psee:FRP1_00050 or cub:BJK06_15000 or toy:FO059_17570 or rrz:CS378_14535 or labp:FJ695_01330 or mfj:MFLOJ_07270 or dwd:DSCW_59060 or mno:Mnod_3437 or mfj:MFLOJ_49820 or clz:BIU88_11800 or marm:YQ22_16860 or sma:SAVERM_7259 or amn:RAM_07280 or mfj:MFLOJ_50740 or mste:MSTE_01962 or rer:RER_51740 or brw:GOP56_10450

18. 3-oxo-dodecanoyl-[acyl-carrier protein] synthase, EC 2.3.1.179, 2.3.1.180, 2.3.1.41
   Decanoyl-ACP + Malonyl-acyl-carrierprotein- <-> CO2 + 3-oxododecanoyl-acp + ACP  (cytosol)
   Genes: mtj:J112_20430 or mfj:MFLOJ_51490 or mdu:MDUV_13170 or msm:MSMEG_1204

19. 3-Oxo-Dodecanoyl-[Acyl-Carrier Protein] Reductase, EC 1.1.1.100, 2.3.1.85, 2.3.1.86
   D-3-Hydroxydodecanoyl-[acp] + NADP <-> 3-oxododecanoyl-acp + NADPH  (cytosol)
   Genes: mfj:MFLOJ_40800 or mpa:MAP_1707 or mlp:MLM_0464 or tpx:Turpa_2779 or stre:GZL_p00222 or amd:AMED_4941 or mia:OCU_16540 or apre:CNX65_20595 or lkm:EFP84_19320 or cthm:CFE_0983 or lcv:FBA2_05595 or mfj:MFLOJ_21460 or mfj:MFLOJ_51490 or mxe:MYXE_06930 or fal:FRAAL3362 or mfj:MFLOJ_30620 or myo:OEM_06150 or bja:bll1230 or mpa:MAP_0603 or sacg:FDZ84_06455 or ndk:I601_0570 or mfj:MFLOJ_23730 or dwd:DSCW_59070 or cna:AB433_04785 or halb:EKH57_14615 or mauu:NCTC10437_04370 or salu:DC74_2502 or psee:FRP1_00050 or cub:BJK06_15000 or toy:FO059_17570 or rrz:CS378_14535 or labp:FJ695_01330 or mfj:MFLOJ_07270 or dwd:DSCW_59060 or mno:Mnod_3437 or mfj:MFLOJ_49820 or clz:BIU88_11800 or marm:YQ22_16860 or sma:SAVERM_7259 or amn:RAM_07280 or mfj:MFLOJ_50740 or mste:MSTE_01962 or rer:RER_51740 or brw:GOP56_10450

20. 3-Oxoacyl-[Acyl-Carrier-Protein] Synthase Homolog, EC 2.3.1.-, 2.3.1.179, 2.3.1.41
   H+ + hexadecanoyl-acp + Malonyl-acyl-carrierprotein- <-> 3-Oxostearoyl-[acp] + CO2 + ACP  (cytosol)
   Genes: mtj:J112_20430 or mfj:MFLOJ_51490 or mdu:MDUV_13170 or msm:MSMEG_1204

21. Fatty-Acyl-Acp Hydrolase (N-C8:0), EC 3.1.2.-, 3.1.2.14
   H2O + Octanoyl-ACP <-> octanoate + H+ + ACP  (cytosol)
   Genes: cthe:Chro_3667 or and:GRQ40_02730 or taz:TREAZ_2032

22. Fatty-Acyl-Acp Hydrolase (N-C10:0), EC 3.1.2.-, 3.1.2.14
   H2O + Decanoyl-ACP <-> Decanoate + H+ + ACP  (cytosol)
   Genes: cthe:Chro_3667 or and:GRQ40_02730 or taz:TREAZ_2032

23. 3.1.2.21-RXN, EC 3.1.2.14
   H2O + Dodecanoyl-ACP <-> ddca + H+ + ACP  (cytosol)
   Genes: cthe:Chro_3667 or and:GRQ40_02730 or taz:TREAZ_2032

24. Acyl-Coenzyme A Ligase, EC 6.2.1.3
   Palmitate + ATP + CoA -> Palmitoyl-CoA + PPi + AMP + H+  (cytosol)
   Genes: dov:DSCO28_25990 or noa:BKM31_04925 or mdu:MDUV_36740 or atm:ANT_20010 or mpa:MAP_3601 or atm:ANT_28660 or mshg:MSG_00399 or actw:F7P10_38545 or mcb:Mycch_2960 or ams:AMIS_32830 or phb:HYN04_06530 or rme:Rmet_2525 or dalk:DSCA_13500 or dml:Dmul_24630 or kbs:EPA93_24035 or mshg:MSG_00071 or mmar:MODMU_4998 or reh:H16_A1295 or hyo:NNO_1962 or reu:Reut_A3057 or rop:ROP_23640 or asoc:CB4_02826 or kal:KALB_7823 or psyt:DSAG12_00044 or mfj:MFLOJ_50670 or gta:BCM27_16305 or lmoi:VV02_19945 or sand:H3309_14420 or psim:KR76_05675 or mmal:CKJ54_23195 or nsl:BOX37_15865 or bih:BIP78_0260 or bmet:BMMGA3_02465 or bbh:BN112_2778 or gru:GCWB2_17785 or pset:THL1_3625 or pstg:E8M01_06710 or fal:FRAAL2836 or satk:SA2016_1303 or rbs:RHODOSMS8_02469 or mnv:MNVI_19610 or sphq:BWQ93_06820 or mfj:MFLOJ_01350 or sphp:LH20_14655 or mgi:Mflv_0027 or mfj:MFLOJ_42870 or mva:Mvan_0943 or bli:BL01325 or mpa:MAP_3659 or ssal:SPISAL_07315 or psee:FRP1_13540 or ccr:CC_0966 or actw:F7P10_04615 or rpa:RPA3299 or aoi:AORI_6599 or aoz:HUE56_24680 or eli:ELI_11820 or mcub:MCBB_2097 or phr:C6569_14300

25. Fatty-Acid Synthase, EC 2.3.1.85, 2.3.1.86, 4.2.1.58
   (R)-3-Hydroxyoctanoyl-[acyl-carrier protein] <-> H2O + (2E)-Octenoyl-[acp]  (cytosol)
   Genes: lkm:EFP84_19320 or mfj:MFLOJ_51490

26. Enoyl-[Acyl-Carrier-Protein] Reductase (Nadph) (N-C8:0), EC 1.3.1.10, 1.3.1.39, 2.3.1.85
   (2E)-Octenoyl-[acp] + NADPH + H+ <-> Octanoyl-ACP + NADP  (cytosol)
   Genes: caba:SBC2_30110 or lkm:EFP84_19320

27. Trans Oct-2-Enoyl-[Acp] Reductase, EC 1.3.1.9, 2.3.1.86
   NAD + Octanoyl-ACP <-> NADH + H+ + (2E)-Octenoyl-[acp]  (cytosol)
   Genes: caba:SBC2_30110 or mfj:MFLOJ_51490

28. Fatty-Acid Synthase, EC 2.3.1.85, 2.3.1.86, 4.2.1.58
   D-3-Hydroxyhexanoyl-[acp] <-> H2O + (2E)-Hexenoyl-[acp]  (cytosol)
   Genes: lkm:EFP84_19320 or mfj:MFLOJ_51490

29. Enoyl-[Acyl-Carrier-Protein] Reductase (Nadph) (N-C6:0), EC 1.3.1.10, 1.3.1.39, 2.3.1.85
   (2E)-Hexenoyl-[acp] + NADPH + H+ <-> Hexanoyl-ACP + NADP  (cytosol)
   Genes: caba:SBC2_30110 or lkm:EFP84_19320

30. Trans Hex-2-Enoyl-[Acp]-Reductase, EC 1.3.1.9, 2.3.1.86
   NAD + Hexanoyl-ACP <-> NADH + H+ + (2E)-Hexenoyl-[acp]  (cytosol)
   Genes: caba:SBC2_30110 or mfj:MFLOJ_51490

31. Fatty-Acid Synthase, EC 2.3.1.85, 2.3.1.86, 4.2.1.58
   (R)-3-Hydroxydecanoyl-[acyl-carrier protein] <-> H2O + H+ + (2E)-Decenoyl-[acp]  (cytosol)
   Genes: lkm:EFP84_19320 or mfj:MFLOJ_51490

32. 2enoyl-acp reductase (c10:0), EC 1.3.1.9, 2.3.1.86
   Decanoyl-ACP + NAD <-> (2E)-Decenoyl-[acp] + NADH + 2 H+  (cytosol)
   Genes: caba:SBC2_30110 or mfj:MFLOJ_51490

33. Enoyl-[Acyl-Carrier-Protein] Reductase (Nadph) (N-C10:0), EC 1.3.1.10, 2.3.1.85
   NADPH + 2 H+ + (2E)-Decenoyl-[acp] <-> NADP + Decanoyl-ACP  (cytosol)
   Genes: caba:SBC2_30110 or lkm:EFP84_19320

34. Crotonoyl-[Acyl-Carrier-Protein] Hydratase, EC 4.2.1.58
   (R)-3-Hydroxybutanoyl-[acyl-carrier protein] <-> H2O + But-2-enoyl-[acyl-carrier protein]  (cytosol)
   Genes: lkm:EFP84_19320 or mfj:MFLOJ_51490

35. 2enoyl-acp reductase (c4:0), EC 1.3.1.9, 2.3.1.86
   Butyryl-ACP + NAD <-> But-2-enoyl-[acyl-carrier protein] + NADH + 2 H+  (cytosol)
   Genes: caba:SBC2_30110 or mfj:MFLOJ_51490

36. Enoyl-[Acyl-Carrier-Protein] Reductase (Nadph) (N-C4:0), EC 1.3.1.10
   NADPH + 2 H+ + But-2-enoyl-[acyl-carrier protein] <-> NADP + Butyryl-ACP  (cytosol)
   Genes: caba:SBC2_30110 or lkm:EFP84_19320

37. Fatty-Acid Synthase, EC 2.3.1.85, 2.3.1.86, 4.2.1.58
   D-3-Hydroxydodecanoyl-[acp] <-> H2O + (2E)-Dodecenoyl-[acp]  (cytosol)
   Genes: lkm:EFP84_19320 or mfj:MFLOJ_51490

38. Trans Dodec-2-Enoyl-[Acp] Reductase, EC 1.3.1.9, 2.3.1.86
   Dodecanoyl-ACP + NAD <-> (2E)-Dodecenoyl-[acp] + NADH + 2 H+  (cytosol)
   Genes: caba:SBC2_30110 or mfj:MFLOJ_51490

39. Enoyl-[Acyl-Carrier-Protein] Reductase (Nadph) (N-C12:0), EC 1.3.1.10, 1.3.1.39, 2.3.1.85
   NADPH + 2 H+ + (2E)-Dodecenoyl-[acp] <-> NADP + Dodecanoyl-ACP  (cytosol)
   Genes: caba:SBC2_30110 or lkm:EFP84_19320

40. Fatty-Acid Synthase, EC 2.3.1.85, 2.3.1.86, 4.2.1.61
   2 H+ + R-3-hydroxypalmitoyl-acyl-carrierprotein- <-> H2O + (2E)-Hexadecenoyl-[acp]  (cytosol)
   Genes: lkm:EFP84_19320 or mfj:MFLOJ_51490

41. Hexadecanoyl-[Acyl-Carrier Protein:Malonyl-Coa, EC 1.3.1.10, 2.3.1.85
   (2E)-Hexadecenoyl-[acp] + NADPH + H+ <-> hexadecanoyl-acp + NADP  (cytosol)
   Genes: caba:SBC2_30110 or lkm:EFP84_19320

42. 2enoyl-acp reductase (c16:0), EC 1.3.1.9, 2.3.1.86
   NAD + hexadecanoyl-acp <-> NADH + H+ + (2E)-Hexadecenoyl-[acp]  (cytosol)
   Genes: caba:SBC2_30110 or mfj:MFLOJ_51490

43. ACCOACr, EC 6.4.1.2
   ATP + Acetyl-CoA + H2CO3 -> ADP + Phosphate + H+ + Malonyl-CoA  (cytosol)
   Genes: sti:Sthe_2003 or mcht:MCHIJ_49770 or arf:AR1Y2_3239 or mshg:MSG_01150 or esj:SJ05684_b54500 or mfj:MFLOJ_00440 or mfj:MFLOJ_51820 or rbm:TEF_07015